A KEGG organism pathway
Organism: Escherichia coli BL21-Gold(DE3)pLysS AG (Prokaryotes > Bacteria > Enterobacteria > Escherichia)
The steps and any description are KEGG's general ones. This genome's genes are matched to them by orthology.

Reactions
  Propenoyl-CoA <=> 3-Hydroxypropionyl-CoA. 3-Hydroxypropionyl-CoA <=> Propenoyl-CoA + H2O (R03045, EC 4.2.1.17). Catalysed by 3-hydroxyacyl-CoA dehydrogenase / enoyl-CoA hydratase / 3-hydroxybutyryl-CoA epimerase: ECBD_1319; 3-hydroxyacyl-CoA dehydrogenase / enoyl-CoA hydratase / 3-hydroxybutyryl-CoA epimerase / enoyl-CoA isomerase: ECBD_4179.
  (R)-Methylmalonyl-CoA <=> Succinyl-CoA (R00833, EC 5.4.99.2). Catalysed by methylmalonyl-CoA mutase: ECBD_0821.
  Oxaloacetate + Propanoyl-CoA <=> 2-Methylcitrate. 2-Methylcitrate + CoA <=> Propanoyl-CoA + Oxaloacetate + H2O (R00931, EC 2.3.3.5). Catalysed by 2-methylcitrate synthase: ECBD_3324.
  2-Methylcitrate => (Z)-But-2-ene-1,2,3-tricarboxylate. 2-Methylcitrate <=> (Z)-But-2-ene-1,2,3-tricarboxylate + H2O (R04424, EC 4.2.1.79). Catalysed by 2-methylcitrate dehydratase: ECBD_3323.
  (Z)-But-2-ene-1,2,3-tricarboxylate <=> (2S,3R)-3-Hydroxybutane-1,2,3-tricarboxylate. (2S,3R)-3-Hydroxybutane-1,2,3-tricarboxylate <=> (Z)-But-2-ene-1,2,3-tricarboxylate + H2O (R04425, EC 4.2.1.99). Catalysed by aconitate hydratase 2 / 2-methylisocitrate dehydratase: ECBD_3501; aconitate hydratase A / 2-methylisocitrate dehydratase: ECBD_2343.
  (2S,3R)-3-Hydroxybutane-1,2,3-tricarboxylate <=> Succinate. (2S,3R)-3-Hydroxybutane-1,2,3-tricarboxylate <=> Pyruvate + Succinate (R00409, EC 4.1.3.30). Catalysed by isocitrate/methylisocitrate lyase: ECBD_4022; methylisocitrate lyase: ECBD_3326.
  Propanoyl-CoA <=> Propionyladenylate. Propionyladenylate + CoA <=> AMP + Propanoyl-CoA (R00926, EC 6.2.1.1, 6.2.1.17). Catalysed by acetyl-CoA synthetase: ECBD_3963; propionyl-CoA synthetase: ECBD_3322.
  Propionyladenylate <=> Propanoate. ATP + Propanoate <=> Diphosphate + Propionyladenylate (R01354, EC 6.2.1.1, 6.2.1.17). Catalysed by acetyl-CoA synthetase: ECBD_3963; propionyl-CoA synthetase: ECBD_3322.
  Propanoyl phosphate <=> Propanoyl-CoA. Propanoyl-CoA + Orthophosphate <=> Propanoyl phosphate + CoA (R00921, EC 2.3.1.8). Catalysed by phosphate acetyltransferase: ECBD_1362.
  Propanoyl-CoA => Succinyl-CoA. Propanoyl-CoA + Succinate <=> Succinyl-CoA + Propanoate (R11773, EC 2.8.3.27). Catalysed by propionyl-CoA:succinyl-CoA transferase: ECBD_0818.
  2-Oxobutanoate <=> Propanoyl-CoA. 2-Oxobutanoate + CoA <=> Propanoyl-CoA + Formate (R06987, EC 2.3.1.54). Catalysed by formate C-acetyltransferase: ECBD_0626, ECBD_2692.
  Enzyme N6-(dihydrolipoyl)lysine => Enzyme N6-(lipoyl)lysine. Enzyme N6-(dihydrolipoyl)lysine + NAD+ <=> Enzyme N6-(lipoyl)lysine + NADH + H+ (R07618, EC 1.8.1.4). Catalysed by dihydrolipoyl dehydrogenase: ECBD_3503.
  Propanoate <=> Propanoyl-CoA. Acetyl-CoA + Propanoate <=> Acetate + Propanoyl-CoA (R00928, EC 2.8.3.1). Catalysed by propionate CoA-transferase: ECBD_3828.
  Propanoate <=> Propanoyl phosphate. ATP + Propanoate <=> ADP + Propanoyl phosphate (R01353, EC 2.7.2.1, 2.7.2.15). Catalysed by acetate kinase: ECBD_1363; propionate kinase: ECBD_0625.
  Propenoyl-CoA => Propanoyl-CoA. Propanoyl-CoA + NADP+ <=> Propenoyl-CoA + NADPH + H+ (R00919, EC 1.3.1.-). Catalysed by acrylyl-CoA reductase (NADPH): ECBD_0493.
  beta-Alanine <=> 3-Oxopropanoate. beta-Alanine + 2-Oxoglutarate <=> 3-Oxopropanoate + L-Glutamate (R00908, EC 2.6.1.19). Catalysed by 4-aminobutyrate aminotransferase: ECBD_2315; 4-aminobutyrate aminotransferase / (S)-3-amino-2-methylpropionate transaminase / 5-aminovalerate transaminase: ECBD_1057.
  Acetyl-CoA => Malonyl-CoA. ATP + Acetyl-CoA + HCO3- <=> ADP + Orthophosphate + Malonyl-CoA (R00742, EC 6.4.1.2). Catalysed by acetyl-CoA carboxylase, biotin carboxylase subunit: ECBD_0489; acetyl-CoA carboxylase carboxyl transferase subunit alpha: ECBD_3434; acetyl-CoA carboxylase carboxyl transferase subunit beta: ECBD_1343; acetyl-CoA carboxylase biotin carboxyl carrier protein: ECBD_0490.
  (S)-Methylmalonyl-CoA => Propanoyl-CoA. (S)-Methylmalonyl-CoA <=> Propanoyl-CoA + CO2 (R00923, EC 4.1.1.-). Catalysed by methylmalonyl-CoA decarboxylase: ECBD_0819.
  Succinate <=> Succinyl-CoA. ATP + Succinate + CoA <=> ADP + Orthophosphate + Succinyl-CoA (R00405, EC 6.2.1.5). Catalysed by succinyl-CoA synthetase alpha subunit: ECBD_2932; succinyl-CoA synthetase beta subunit: ECBD_2933.
  Glycerone phosphate => Methylglyoxal. Glycerone phosphate <=> Methylglyoxal + Orthophosphate (R01016, EC 4.2.3.3). Catalysed by methylglyoxal synthase: ECBD_2631.
  Methylglyoxal => Hydroxyacetone. Methylglyoxal + NADPH + H+ <=> Hydroxyacetone + NADP+ (R02528, EC 1.1.1.-). Catalysed by NADP-dependent alcohol dehydrogenase: ECBD_0729.
  Hydroxyacetone => Propane-1,2-diol. Propane-1,2-diol + NAD+ <=> Hydroxyacetone + NADH + H+ (R10717, EC 1.1.1.6). Catalysed by glycerol dehydrogenase: ECBD_4078.
  Propane-1,2-diol <=> (S)-Lactaldehyde. Propane-1,2-diol + NAD+ <=> (S)-Lactaldehyde + NADH + H+ (R02257, EC 1.1.1.77). Catalysed by lactaldehyde reductase: ECBD_0929.
  Methylglyoxal => Hydroxyacetone. Methylglyoxal + NADH + H+ <=> Hydroxyacetone + NAD+ (R10718, EC 1.1.1.-). Catalysed by methylglyoxal reductase: ECBD_1873.
  (S)-Lactaldehyde <=> Methylglyoxal. (S)-Lactaldehyde + NAD+ <=> Methylglyoxal + NADH + H+ (R10715, EC 1.1.1.6). Catalysed by glycerol dehydrogenase: ECBD_4078.
  (S)-Lactate <=> Lactoyl-CoA. Lactoyl-CoA + Propanoate <=> (S)-Lactate + Propanoyl-CoA (R01449, EC 2.8.3.1). Catalysed by propionate CoA-transferase: ECBD_3828.

Name of this pathway: Propanoate metabolism - Escherichia coli BL21-Gold(DE3)pLysS AG
KEGG pathway ebd00640
Class: Metabolism > Carbohydrate metabolism

Modules complete in this genome
  Methylcitrate cycle (M00982)
